One subsystem of UTI89 (PaulineGHG/aucomana), a genome-scale metabolic model of an organism or community that the file does not name: 3 reactions and 5 genes.

reaction | equation | compartment | EC | gene rule | PMID
branched-chain amino acid aminotransferase | L-isoleucine + 2-oxoglutarate ⇌ L-glutamate + (3S)-3-methyl-2-oxopentanoate | cytosol | - | UTI89_C4326 | -
acetyl-CoA acetyltransferase | 2-methylacetoacetyl-CoA + CoA ⇌ propanoyl-CoA + acetyl-CoA | cytosol | - | (UTI89_C4430) or (UTI89_C2626) or (UTI89_C2506) | -
tiglyl-CoA hydratase | (2S,3S)-3-hydroxy-2-methylbutanoyl-CoA ⇌ (E)-2-methylcrotonoyl-CoA + H2O | cytosol | - | UTI89_C4622 | -

Subsystem: L-isoleucine degradation I